One subsystem of lane122s000600_bin.4.o (franciscozorrilla/soil_auxo), a genome-scale metabolic model of an organism or community that the file does not name: 4 reactions and 4 genes.
The model file names no subsystems; reactions are grouped by the subsystem or pathway that their identifiers have in BiGG, VMH, KEGG or MetaCyc, so a group may be only a fragment of its pathway.

1. Fatty acid biosynthesis (n-C14:1)
   Dodecanoyl-ACP (n-C12:0ACP) + 2 H+ + Malonyl-[acyl-carrier protein] + NADPH → Acyl carrier protein + CO2 + H2O + NADP+ + Cis-tetradec-7-enoyl-[acyl-carrier protein] (n-C14:1)  (cytosol)
   Genes: k141_113545_flag_1_multi_4_9355_len_5533_5 or k141_235657_flag_1_multi_4_0000_len_6219_2

2. B-ketoacyl synthetase (octadecanoate), EC 2.3.1.41
   Acetyl-CoA + 23 H+ + 8 Malonyl CoA + 16 NADPH → 8 CO2 + 9 CoA + 7 H2O + 16 NADP+ + Octadecanoate (n-C18:0)  (cytosol)
   Genes: k141_428891_flag_1_multi_6_0000_len_28368_4 and k141_56525_flag_1_multi_5_9020_len_40315_21

3. B-ketoacyl synthetase (n-C18:1)
   Acetyl-CoA + 22 H+ + 8 Malonyl CoA + 15 NADPH → 8 CO2 + 9 CoA + 7 H2O + 15 NADP+ + Octadecenoate (n-C18:1)  (cytosol)
   Genes: k141_428891_flag_1_multi_6_0000_len_28368_4 and k141_56525_flag_1_multi_5_9020_len_40315_21

4. B-ketoacyl synthetase (n-C16:1)
   Acetyl-CoA + 19 H+ + 7 Malonyl CoA + 13 NADPH → 7 CO2 + 8 CoA + 6 H2O + Hexadecenoate (n-C16:1) + 13 NADP+  (cytosol)
   Genes: k141_428891_flag_1_multi_6_0000_len_28368_4 and k141_56525_flag_1_multi_5_9020_len_40315_21

Subsystem: Fatty acid synthesis